beta-Alanine metabolism - Sphingobium sp. CAP-1
KEGG pathway spca00410
Organism: Sphingobium sp. CAP-1 (Prokaryotes > Bacteria > Alphaproteobacteria > Sphingobium)
Projected from a reference pathway through KEGG orthologs, so not all of it need apply to this organism.
Only part of this genome's gene assignments is listed here.
Class: Metabolism > Metabolism of other amino acids

Reactions:
3-Oxopropanoate => Acetyl-CoA. 3-Oxopropanoate + CoA + NAD+ <=> Acetyl-CoA + CO2 + NADH + H+ (R00705, EC 1.2.1.18, 1.2.1.27). Catalysed by malonate-semialdehyde dehydrogenase (acetylating) / methylmalonate-semialdehyde dehydrogenase: mmsA (GL174_18690).
3-Oxopropanoate => Acetyl-CoA. 3-Oxopropanoate + CoA + NADP+ <=> Acetyl-CoA + CO2 + NADPH + H+ (R00706, EC 1.2.1.18). Catalysed by malonate-semialdehyde dehydrogenase (acetylating) / methylmalonate-semialdehyde dehydrogenase: mmsA.
3-Aminopropanal => beta-Alanine. 3-Aminopropanal + NAD+ + H2O <=> beta-Alanine + NADH + H+ (R00904, EC 1.2.1.3). Catalysed by aldehyde dehydrogenase (NAD+): GL174_18265.
4-Aminobutyraldehyde => 4-Aminobutanoate. 4-Aminobutyraldehyde + NAD+ + H2O <=> 4-Aminobutanoate + NADH + H+ (R02549, EC 1.2.1.3). Catalysed by aldehyde dehydrogenase (NAD+): GL174_18265.
